# Biosynthesis of siderophore group nonribosomal peptides - Stenotrophomonas maltophilia JV3
KEGG pathway buj01053
Organism: Stenotrophomonas maltophilia JV3 (Prokaryotes > Bacteria > other Gammaproteobacteria > Stenotrophomonas)
Derived from the reference map by orthology, which does not show that the pathway is active here.
Class: Metabolism > Metabolism of terpenoids and polyketides

Reactions
* Chorismate <=> Isochorismate (R01717, EC 5.4.4.2). Catalysed by isochorismate synthase: BurJV3_2334.
* Isochorismate => (2S,3S)-2,3-Dihydro-2,3-dihydroxybenzoate. Isochorismate + H2O <=> (2S,3S)-2,3-Dihydro-2,3-dihydroxybenzoate + Pyruvate (R03037, EC 3.3.2.1). Catalysed by bifunctional isochorismate lyase / aryl carrier protein: BurJV3_2332.
* (2S,3S)-2,3-Dihydro-2,3-dihydroxybenzoate => 2,3-Dihydroxybenzoate. (2S,3S)-2,3-Dihydro-2,3-dihydroxybenzoate + NAD+ <=> 2,3-Dihydroxybenzoate + NADH + H+ (R01505, EC 1.3.1.28). Catalysed by 2,3-dihydro-2,3-dihydroxybenzoate dehydrogenase: BurJV3_2329.
* 2,3-Dihydroxybenzoate => Enterochelin. 6 ATP + 3 2,3-Dihydroxybenzoate + 3 L-Serine <=> Enterochelin + 6 AMP + 6 Diphosphate (R07644, EC 6.3.2.14). Catalysed by bifunctional isochorismate lyase / aryl carrier protein: BurJV3_2332; 2,3-dihydroxybenzoate---[aryl-carrier protein] ligase: BurJV3_2333; L-serine---[L-seryl-carrier protein] ligase: BurJV3_2330.
